Reactions with no subsystem in an organism or community that the file does not name (part 2 of 2)
Subsystem of bin60.mdl (vicru93/Community-scale-metabolic-modelling-in-AD), a genome-scale metabolic model of an organism or community that the file does not name. It holds 129 reactions and 270 genes.

54. anteisopentadecanoyl-Phosphatidylglycerophosphate phosphohydrolase (rxn10269_c0), EC 3.1.3.27
   H2O + Dianteisopentadecanoylphosphatidylglycerophosphate -> Phosphate + H+ + Dianteisopentadecanoylphosphatidylglycerol  (cytosol)
   Genes: bin60.fa_assembly.RAST.CDS.3557 and bin60.fa_assembly.RAST.CDS.3557_mRNA

55. anteisopentadecanoyl-lipoteichoic acid synthesis (n=24), linked, N-acetylglucosamine substituted (rxn10314_c0), EC 2.7.8.-
   24 UDP-N-acetylglucosamine + Anteisopentadecanoyllipoteichoic acid (n=24), linked, unsubstituted <-> 24 UDP + Anteisopentadecanoyllipoteichoic acid (n=24), linked, N-acetyl-D-glucosamine  (cytosol)
   Genes: bin60.fa_assembly.RAST.CDS.2141_mRNA and bin60.fa_assembly.RAST.CDS.2141 and bin60.fa_assembly.RAST.CDS.3125_mRNA and bin60.fa_assembly.RAST.CDS.3125

56. stearoyl-1-acylglycerol-3-phosphate O-acyltransferase (rxn10213_c0), EC 2.3.1.51
   H+ + strcoa + 1-octadecanoyl-sn-glycerol 3-phosphate -> CoA + 1,2-dioctadecanoyl-sn-glycerol 3-phosphate  (cytosol)
   Genes: bin60.fa_assembly.RAST.CDS.2539

57. Acetyl-CoA:carbon-dioxide ligase (ADP-forming) (rxn06673_c0), EC 6.4.1.2
   Acetyl-CoA + Carboxybiotin-carboxyl-carrier protein -> Malonyl-CoA + Holo-[carboxylase]  (cytosol)
   Genes: bin60.fa_assembly.RAST.CDS.2657_mRNA and bin60.fa_assembly.RAST.CDS.2657 and bin60.fa_assembly.RAST.CDS.2656 and bin60.fa_assembly.RAST.CDS.2656_mRNA

58. 11-methyl-3-hydroxy-dodecanoyl-ACP hydro-lyase (rxn05398_c0), EC 4.2.1.0
   11-methyl-3-hydroxy-dodecanoyl-ACP <-> H2O + 11-methyl-trans-dodec-2-enoyl-ACP  (cytosol)
   Genes: bin60.fa_assembly.RAST.CDS.72_mRNA and bin60.fa_assembly.RAST.CDS.72

59. 14-methyl-3-hydroxy-hexa-decanoyl-ACP hydro-lyase (rxn05381_c0), EC 4.2.1.0
   14-methyl-3-hydroxy-hexa-decanoyl-ACP <-> H2O + 14-methyl-trans-hexa-dec-2-enoyl-ACP  (cytosol)
   Genes: bin60.fa_assembly.RAST.CDS.72_mRNA and bin60.fa_assembly.RAST.CDS.72

60. aminopeptidase (rxn12643_c0), EC 3.4.13.18
   H2O + Ala-Leu -> L-Alanine + L-Leucine  (cytosol)
   Genes: (bin60.fa_assembly.RAST.CDS.4067 and bin60.fa_assembly.RAST.CDS.3584 and bin60.fa_assembly.RAST.CDS.3584_mRNA and bin60.fa_assembly.RAST.CDS.3867_mRNA and bin60.fa_assembly.RAST.CDS.3867 and bin60.fa_assembly.RAST.CDS.4067_mRNA) or (bin60.fa_assembly.RAST.CDS.439 and bin60.fa_assembly.RAST.CDS.439_mRNA)

61. CTP:pyruvate 2-O-phosphotransferase (rxn00411_c0), EC 2.7.1.40
   Pyruvate + CTP -> Phosphoenolpyruvate + H+ + CDP  (cytosol)
   Genes: bin60.fa_assembly.RAST.CDS.1980_mRNA and bin60.fa_assembly.RAST.CDS.471 and bin60.fa_assembly.RAST.CDS.471_mRNA and bin60.fa_assembly.RAST.CDS.1980

62. 15-methyl-3-hydroxy-hexa-decanoyl-ACP hydro-lyase (rxn05406_c0), EC 4.2.1.0
   15-methyl-3-hydroxy-hexa-decanoyl-ACP <-> H2O + 15-methyl-trans-hexa-dec-2-enoyl-ACP  (cytosol)
   Genes: bin60.fa_assembly.RAST.CDS.72_mRNA and bin60.fa_assembly.RAST.CDS.72

63. FACOAL170(anteiso) (rxn05251_c0), EC 6.2.1.3
   ATP + CoA + fa12 -> PPi + AMP + fa12coa  (cytosol)
   Genes: bin60.fa_assembly.RAST.CDS.1856 and bin60.fa_assembly.RAST.CDS.1856_mRNA

64. anteisoheptadecanoyl-1-acylglycerol-3-phosphate O-acyltransferase (rxn10215_c0), EC 2.3.1.51
   fa12coa + 1-anteisoheptadecanoyl-sn-glycerol 3-phosphate -> CoA + H+ + 1,2-dianteisoheptadecanoyl-sn-glycerol 3-phosphate  (cytosol)
   Genes: bin60.fa_assembly.RAST.CDS.2539

65. anteisoheptadecanoyl-phosphatidate cytidylyltransferase (rxn10221_c0), EC 2.7.7.41
   CTP + 1,2-dianteisoheptadecanoyl-sn-glycerol 3-phosphate -> PPi + H+ + CDP-1,2-dianteisoheptadecanoylglycerol  (cytosol)
   Genes: bin60.fa_assembly.RAST.CDS.2926_mRNA and bin60.fa_assembly.RAST.CDS.2926

66. anteisoheptadecanoyl-CDPdiacylglycerol-serine O-phosphatidyltransferase (rxn10227_c0), EC 2.7.8.8
   L-Serine + CDP-1,2-dianteisoheptadecanoylglycerol -> CMP + 2 H+ + Dianteisoheptadecanoylphosphatidylserine  (cytosol)
   Genes: bin60.fa_assembly.RAST.CDS.3254 and bin60.fa_assembly.RAST.CDS.3254_mRNA

67. anteisoheptadecanoyl-phosphatidylserine decarboxylase (rxn10233_c0), EC 4.1.1.65
   2 H+ + Dianteisoheptadecanoylphosphatidylserine -> CO2 + Dianteisoheptadecanoylphosphatidylethanolamine  (cytosol)
   Genes: bin60.fa_assembly.RAST.CDS.3255 and bin60.fa_assembly.RAST.CDS.3255_mRNA

68. anteisoheptadecanoyl-CDPdiacylglycerol:sn-glycerol-3-phosphate 3-phosphatidyltransferase (rxn10260_c0), EC 2.7.8.5
   Glycerol-3-phosphate + CDP-1,2-dianteisoheptadecanoylglycerol <-> CMP + Dianteisoheptadecanoylphosphatidylglycerophosphate  (cytosol)
   Genes: bin60.fa_assembly.RAST.CDS.3556 and bin60.fa_assembly.RAST.CDS.3556_mRNA

69. anteisoheptadecanoyl-Phosphatidylglycerophosphate phosphohydrolase (rxn10266_c0), EC 3.1.3.27
   H2O + Dianteisoheptadecanoylphosphatidylglycerophosphate -> Phosphate + H+ + Dianteisoheptadecanoylphosphatidylglycerol  (cytosol)
   Genes: bin60.fa_assembly.RAST.CDS.3557 and bin60.fa_assembly.RAST.CDS.3557_mRNA

70. anteisoheptadecanoyl-glycerol-3-phosphate O-acyltransferase (rxn10206_c0), EC 2.3.1.15
   Glycerol-3-phosphate + fa12coa -> CoA + 1-anteisoheptadecanoyl-sn-glycerol 3-phosphate  (cytosol)
   Genes: bin60.fa_assembly.RAST.CDS.3797 and bin60.fa_assembly.RAST.CDS.3797_mRNA

71. dTDP-6-deoxy-L-mannose:NADP+ 4-oxidoreductase (rxn03269_c0), EC 1.1.1.133
   NADP + GDP-L-rhamnose <-> NADPH + H+ + GDP-4-oxo-L-rhamnose  (cytosol)
   Genes: bin60.fa_assembly.RAST.CDS.2790 and bin60.fa_assembly.RAST.CDS.2790_mRNA

72. 10-methyl-3-hydroxy-dodecanoyl-ACP hydro-lyase (rxn05373_c0), EC 4.2.1.0
   10-methyl-3-hydroxy-dodecanoyl-ACP <-> H2O + 10-methyl-trans-dodec-2-enoyl-ACP  (cytosol)
   Genes: bin60.fa_assembly.RAST.CDS.72_mRNA and bin60.fa_assembly.RAST.CDS.72

73. 3-Oxooctodecanoyl-ACP:malonyl-[acyl-carrier-protein] C-acyltransferase (decarboxylating) (rxn05460_c0), EC 2.3.1.0
   hexadecanoyl-acp + Malonyl-acyl-carrierprotein- -> CO2 + ACP + 3-Oxooctodecanoyl-ACP  (cytosol)
   Genes: bin60.fa_assembly.RAST.CDS.1628_mRNA and bin60.fa_assembly.RAST.CDS.1628

74. 3-Hydroxyoctodecanoyl-ACP:NADP+ oxidoreductase (rxn05461_c0), EC 1.1.1.0
   NADPH + H+ + 3-Oxooctodecanoyl-ACP <-> NADP + 3-Hydroxyoctodecanoyl-ACP  (cytosol)
   Genes: bin60.fa_assembly.RAST.CDS.1631

75. trans-Octodec-2-enoyl-ACP hydro-lyase (rxn05462_c0), EC 4.2.1.0
   3-Hydroxyoctodecanoyl-ACP <-> H2O + trans-Octodec-2-enoyl-ACP  (cytosol)
   Genes: bin60.fa_assembly.RAST.CDS.72_mRNA and bin60.fa_assembly.RAST.CDS.72

76. isopentadecanoyl-lipoteichoic acid synthesis (n=24), linked, N-acetylglucosamine substituted (rxn10313_c0), EC 2.7.8.-
   24 UDP-N-acetylglucosamine + Isopentadecanoyllipoteichoic acid (n=24), linked, unsubstituted <-> 24 UDP + Isopentadecanoyllipoteichoic acid (n=24), linked, N-acetyl-D-glucosamine  (cytosol)
   Genes: bin60.fa_assembly.RAST.CDS.2141_mRNA and bin60.fa_assembly.RAST.CDS.2141 and bin60.fa_assembly.RAST.CDS.3125_mRNA and bin60.fa_assembly.RAST.CDS.3125

77. DNA synthesis (rxn05294_c0)
   0.516638 dATP + 0.516638 dGTP + 0.516638 dCTP + 0.516638 TTP -> DNA + 2.06655 PPi  (cytosol)
   Genes: bin60.fa_assembly.RAST.CDS.2_mRNA and bin60.fa_assembly.RAST.CDS.502 and bin60.fa_assembly.RAST.CDS.1771_mRNA and bin60.fa_assembly.RAST.CDS.1805_mRNA and bin60.fa_assembly.RAST.CDS.1771 and bin60.fa_assembly.RAST.CDS.19_mRNA and bin60.fa_assembly.RAST.CDS.346_mRNA and bin60.fa_assembly.RAST.CDS.157 and bin60.fa_assembly.RAST.CDS.346 and bin60.fa_assembly.RAST.CDS.1851_mRNA and bin60.fa_assembly.RAST.CDS.1851 and bin60.fa_assembly.RAST.CDS.436_mRNA and bin60.fa_assembly.RAST.CDS.3209 and bin60.fa_assembly.RAST.CDS.1802_mRNA and bin60.fa_assembly.RAST.CDS.2093_mRNA and bin60.fa_assembly.RAST.CDS.1799 and bin60.fa_assembly.RAST.CDS.436 and bin60.fa_assembly.RAST.CDS.3209_mRNA and bin60.fa_assembly.RAST.CDS.1803_mRNA and bin60.fa_assembly.RAST.CDS.502_mRNA and bin60.fa_assembly.RAST.CDS.437_mRNA and bin60.fa_assembly.RAST.CDS.1802 and bin60.fa_assembly.RAST.CDS.2 and bin60.fa_assembly.RAST.CDS.3126 and bin60.fa_assembly.RAST.CDS.19 and bin60.fa_assembly.RAST.CDS.2093 and bin60.fa_assembly.RAST.CDS.2983 and bin60.fa_assembly.RAST.CDS.158 and bin60.fa_assembly.RAST.CDS.3126_mRNA and bin60.fa_assembly.RAST.CDS.2983_mRNA and bin60.fa_assembly.RAST.CDS.3420_mRNA and bin60.fa_assembly.RAST.CDS.2522 and bin60.fa_assembly.RAST.CDS.437 and bin60.fa_assembly.RAST.CDS.2199_mRNA and bin60.fa_assembly.RAST.CDS.1799_mRNA and bin60.fa_assembly.RAST.CDS.3420 and bin60.fa_assembly.RAST.CDS.1803 and bin60.fa_assembly.RAST.CDS.2199 and bin60.fa_assembly.RAST.CDS.1805 and bin60.fa_assembly.RAST.CDS.2522_mRNA

78. FACOAL140(ISO) (rxn05247_c0), EC 6.2.1.3
   ATP + CoA + fa1 -> PPi + AMP + fa1coa  (cytosol)
   Genes: bin60.fa_assembly.RAST.CDS.1856 and bin60.fa_assembly.RAST.CDS.1856_mRNA

79. isotetradecanoyl-1-acylglycerol-3-phosphate O-acyltransferase (rxn10216_c0), EC 2.3.1.51
   fa1coa + 1-isotetradecanoyl-sn-glycerol 3-phosphate -> CoA + H+ + 1,2-diisotetradecanoyl-sn-glycerol 3-phosphate  (cytosol)
   Genes: bin60.fa_assembly.RAST.CDS.2539

80. isotetradecanoyl-phosphatidate cytidylyltransferase (rxn10222_c0), EC 2.7.7.41
   CTP + 1,2-diisotetradecanoyl-sn-glycerol 3-phosphate -> PPi + H+ + CDP-1,2-diisotetradecanoylglycerol  (cytosol)
   Genes: bin60.fa_assembly.RAST.CDS.2926_mRNA and bin60.fa_assembly.RAST.CDS.2926

81. isotetradecanoyl-CDPdiacylglycerol-serine O-phosphatidyltransferase (rxn10228_c0), EC 2.7.8.8
   L-Serine + CDP-1,2-diisotetradecanoylglycerol -> CMP + 2 H+ + Diisotetradecanoylphosphatidylserine  (cytosol)
   Genes: bin60.fa_assembly.RAST.CDS.3254 and bin60.fa_assembly.RAST.CDS.3254_mRNA

82. isotetradecanoyl-phosphatidylserine decarboxylase (rxn10234_c0), EC 4.1.1.65
   2 H+ + Diisotetradecanoylphosphatidylserine -> CO2 + Diisotetradecanoylphosphatidylethanolamine  (cytosol)
   Genes: bin60.fa_assembly.RAST.CDS.3255 and bin60.fa_assembly.RAST.CDS.3255_mRNA

83. isotetradecanoyl-CDPdiacylglycerol:sn-glycerol-3-phosphate 3-phosphatidyltransferase (rxn10261_c0), EC 2.7.8.5
   Glycerol-3-phosphate + CDP-1,2-diisotetradecanoylglycerol <-> CMP + Diisotetradecanoylphosphatidylglycerophosphate  (cytosol)
   Genes: bin60.fa_assembly.RAST.CDS.3556 and bin60.fa_assembly.RAST.CDS.3556_mRNA

84. isotetradecanoyl-Phosphatidylglycerophosphate phosphohydrolase (rxn10267_c0), EC 3.1.3.27
   H2O + Diisotetradecanoylphosphatidylglycerophosphate -> Phosphate + H+ + Diisotetradecanoylphosphatidylglycerol  (cytosol)
   Genes: bin60.fa_assembly.RAST.CDS.3557 and bin60.fa_assembly.RAST.CDS.3557_mRNA

85. isotetradecanoyl-glycerol-3-phosphate O-acyltransferase (rxn10207_c0), EC 2.3.1.15
   Glycerol-3-phosphate + fa1coa -> CoA + 1-isotetradecanoyl-sn-glycerol 3-phosphate  (cytosol)
   Genes: bin60.fa_assembly.RAST.CDS.3797 and bin60.fa_assembly.RAST.CDS.3797_mRNA

86. peptide-methionine:thioredoxin-disulfide S-oxidoreductase (rxn07438_c0), EC 1.8.4.12
   H2O + trdox + Peptide-L-methionine <-> trdrd + Peptide-L-methionine (R)-S-oxide  (cytosol)
   Genes: bin60.fa_assembly.RAST.CDS.1860

87. glycerol-3-phosphate: acyl-coa acyltransferase (16:0) (rxn10202_c0), EC 2.3.1.15
   H+ + Glycerol-3-phosphate + Palmitoyl-CoA -> CoA + 1-hexadecanoyl-sn-glycerol 3-phosphate  (cytosol)
   Genes: bin60.fa_assembly.RAST.CDS.3797 and bin60.fa_assembly.RAST.CDS.3797_mRNA

88. palmitoyl-1-acylglycerol-3-phosphate O-acyltransferase (rxn10211_c0), EC 2.3.1.51
   Palmitoyl-CoA + 1-hexadecanoyl-sn-glycerol 3-phosphate -> CoA + 1,2-dihexadecanoyl-sn-glycerol 3-phosphate  (cytosol)
   Genes: bin60.fa_assembly.RAST.CDS.2539

89. 4a-hydroxytetrahydrobiopterin hydro-lyase (rxn03236_c0), EC 4.2.1.96
   4a-Hydroxytetrahydrobiopterin <-> H2O + Dihydrobiopterin  (cytosol)
   Genes: bin60.fa_assembly.RAST.CDS.218_mRNA and bin60.fa_assembly.RAST.CDS.218

90. FACOAL170(ISO) (rxn05252_c0), EC 6.2.1.3
   ATP + CoA + fa11 -> PPi + AMP + fa11coa  (cytosol)
   Genes: bin60.fa_assembly.RAST.CDS.1856 and bin60.fa_assembly.RAST.CDS.1856_mRNA

91. isoheptadecanoyl-glycerol-3-phosphate O-acyltransferase (rxn10205_c0), EC 2.3.1.15
   Glycerol-3-phosphate + fa11coa -> CoA + 1-isoheptadecanoyl-sn-glycerol 3-phosphate  (cytosol)
   Genes: bin60.fa_assembly.RAST.CDS.3797 and bin60.fa_assembly.RAST.CDS.3797_mRNA

92. isoheptadecanoyl-1-acylglycerol-3-phosphate O-acyltransferase (rxn10214_c0), EC 2.3.1.51
   fa11coa + 1-isoheptadecanoyl-sn-glycerol 3-phosphate -> CoA + H+ + 1,2-diisoheptadecanoyl-sn-glycerol 3-phosphate  (cytosol)
   Genes: bin60.fa_assembly.RAST.CDS.2539

93. isoheptadecanoyl-phosphatidate cytidylyltransferase (rxn10220_c0), EC 2.7.7.41
   CTP + 1,2-diisoheptadecanoyl-sn-glycerol 3-phosphate -> PPi + H+ + CDP-1,2-diisoheptadecanoylglycerol  (cytosol)
   Genes: bin60.fa_assembly.RAST.CDS.2926_mRNA and bin60.fa_assembly.RAST.CDS.2926

94. isoheptadecanoyl-CDPdiacylglycerol-serine O-phosphatidyltransferase (rxn10226_c0), EC 2.7.8.8
   L-Serine + CDP-1,2-diisoheptadecanoylglycerol -> CMP + 2 H+ + Diisoheptadecanoylphosphatidylserine  (cytosol)
   Genes: bin60.fa_assembly.RAST.CDS.3254 and bin60.fa_assembly.RAST.CDS.3254_mRNA

95. isoheptadecanoyl-phosphatidylserine decarboxylase (rxn10232_c0), EC 4.1.1.65
   2 H+ + Diisoheptadecanoylphosphatidylserine -> CO2 + Diisoheptadecanoylphosphatidylethanolamine  (cytosol)
   Genes: bin60.fa_assembly.RAST.CDS.3255 and bin60.fa_assembly.RAST.CDS.3255_mRNA

96. isoheptadecanoyl-CDPdiacylglycerol:sn-glycerol-3-phosphate 3-phosphatidyltransferase (rxn10259_c0), EC 2.7.8.5
   Glycerol-3-phosphate + CDP-1,2-diisoheptadecanoylglycerol <-> CMP + Diisoheptadecanoylphosphatidylglycerophosphate  (cytosol)
   Genes: bin60.fa_assembly.RAST.CDS.3556 and bin60.fa_assembly.RAST.CDS.3556_mRNA

97. isoheptadecanoyl-Phosphatidylglycerophosphate phosphohydrolase (rxn10265_c0), EC 3.1.3.27
   H2O + Diisoheptadecanoylphosphatidylglycerophosphate -> Phosphate + H+ + Diisoheptadecanoylphosphatidylglycerol  (cytosol)
   Genes: bin60.fa_assembly.RAST.CDS.3557 and bin60.fa_assembly.RAST.CDS.3557_mRNA

98. 4-methyl-3-hydroxy-hexanoyl-ACP hydro-lyase (rxn05361_c0), EC 4.2.1.0
   4-methyl-3-hydroxy-hexanoyl-ACP <-> H2O + 4-methyl-trans-hex-2-enoyl-ACP  (cytosol)
   Genes: bin60.fa_assembly.RAST.CDS.72_mRNA and bin60.fa_assembly.RAST.CDS.72

99. stearoyl-lipoteichoic acid synthesis (n=24), linked, N-acetylglucosamine substituted (rxn10309_c0), EC 2.7.8.-
   24 UDP-N-acetylglucosamine + Stearoyllipoteichoic acid (n=24), linked, unsubstituted <-> 24 UDP + Stearoyllipoteichoic acid (n=24), linked, N-acetyl-D-glucosamine  (cytosol)
   Genes: bin60.fa_assembly.RAST.CDS.2141_mRNA and bin60.fa_assembly.RAST.CDS.2141 and bin60.fa_assembly.RAST.CDS.3125_mRNA and bin60.fa_assembly.RAST.CDS.3125

100. FACOAL150(ISO) (rxn05249_c0), EC 6.2.1.3
   ATP + CoA + fa3 -> PPi + AMP + fa3coa  (cytosol)
   Genes: bin60.fa_assembly.RAST.CDS.1856 and bin60.fa_assembly.RAST.CDS.1856_mRNA

101. isopentadecanoyl-glycerol-3-phosphate O-acyltransferase (rxn10208_c0), EC 2.3.1.15
   Glycerol-3-phosphate + fa3coa -> CoA + 1-isopentadecanoyl-sn-glycerol 3-phosphate  (cytosol)
   Genes: bin60.fa_assembly.RAST.CDS.3797 and bin60.fa_assembly.RAST.CDS.3797_mRNA

102. isopentadecanoyl-1-acylglycerol-3-phosphate O-acyltransferase (rxn10217_c0), EC 2.3.1.51
   fa3coa + 1-isopentadecanoyl-sn-glycerol 3-phosphate -> CoA + H+ + 1,2-diisopentadecanoyl-sn-glycerol 3-phosphate  (cytosol)
   Genes: bin60.fa_assembly.RAST.CDS.2539

103. isopentadecanoyl-phosphatidate cytidylyltransferase (rxn10223_c0), EC 2.7.7.41
   CTP + 1,2-diisopentadecanoyl-sn-glycerol 3-phosphate -> PPi + H+ + CDP-1,2-diisopentadecanoylglycerol  (cytosol)
   Genes: bin60.fa_assembly.RAST.CDS.2926_mRNA and bin60.fa_assembly.RAST.CDS.2926

104. isopentadecanoyl-CDPdiacylglycerol:sn-glycerol-3-phosphate 3-phosphatidyltransferase (rxn10262_c0), EC 2.7.8.5
   Glycerol-3-phosphate + CDP-1,2-diisopentadecanoylglycerol <-> CMP + Diisopentadecanoylphosphatidylglycerophosphate  (cytosol)
   Genes: bin60.fa_assembly.RAST.CDS.3556 and bin60.fa_assembly.RAST.CDS.3556_mRNA

105. isopentadecanoyl-Phosphatidylglycerophosphate phosphohydrolase (rxn10268_c0), EC 3.1.3.27
   H2O + Diisopentadecanoylphosphatidylglycerophosphate -> Phosphate + H+ + Diisopentadecanoylphosphatidylglycerol  (cytosol)
   Genes: bin60.fa_assembly.RAST.CDS.3557 and bin60.fa_assembly.RAST.CDS.3557_mRNA

106. isopentadecanoyl-CDPdiacylglycerol-serine O-phosphatidyltransferase (rxn10229_c0), EC 2.7.8.8
   L-Serine + CDP-1,2-diisopentadecanoylglycerol -> CMP + 2 H+ + Diisopentadecanoylphosphatidylserine  (cytosol)
   Genes: bin60.fa_assembly.RAST.CDS.3254 and bin60.fa_assembly.RAST.CDS.3254_mRNA

107. isopentadecanoyl-phosphatidylserine decarboxylase (rxn10235_c0), EC 4.1.1.65
   2 H+ + Diisopentadecanoylphosphatidylserine -> CO2 + Diisopentadecanoylphosphatidylethanolamine  (cytosol)
   Genes: bin60.fa_assembly.RAST.CDS.3255 and bin60.fa_assembly.RAST.CDS.3255_mRNA

108. isohexadecanoyl-lipoteichoic acid synthesis (n=24), linked, N-acetylglucosamine substituted (rxn10315_c0), EC 2.7.8.-
   24 UDP-N-acetylglucosamine + Isohexadecanoyllipoteichoic acid (n=24), linked, unsubstituted <-> 24 UDP + Isohexadecanoyllipoteichoic acid (n=24), linked, N-acetyl-D-glucosamine  (cytosol)
   Genes: bin60.fa_assembly.RAST.CDS.2141_mRNA and bin60.fa_assembly.RAST.CDS.2141 and bin60.fa_assembly.RAST.CDS.3125_mRNA and bin60.fa_assembly.RAST.CDS.3125

109. 1,4-alpha-glucan-branching enzyme (rxn05740_c0)
   Phosphate + Glycogen <-> Glucose-1-phosphate + glycogen(n-1)  (cytosol)
   Genes: bin60.fa_assembly.RAST.CDS.1411 and bin60.fa_assembly.RAST.CDS.1411_mRNA

110. mRNA synthesis (rxn05295_c0)
   0.524496 ATP + 0.644609 GTP + 0.400378 CTP + 0.432409 UTP -> mRNA + 2.00189 PPi  (cytosol)
   Genes: bin60.fa_assembly.RAST.CDS.3894 and bin60.fa_assembly.RAST.CDS.1363 and bin60.fa_assembly.RAST.CDS.3234 and bin60.fa_assembly.RAST.CDS.347 and bin60.fa_assembly.RAST.CDS.3861_mRNA and bin60.fa_assembly.RAST.CDS.3235 and bin60.fa_assembly.RAST.CDS.3894_mRNA and bin60.fa_assembly.RAST.CDS.347_mRNA and bin60.fa_assembly.RAST.CDS.4222_mRNA and bin60.fa_assembly.RAST.CDS.3861 and bin60.fa_assembly.RAST.CDS.2829 and bin60.fa_assembly.RAST.CDS.3234_mRNA and bin60.fa_assembly.RAST.CDS.4222 and bin60.fa_assembly.RAST.CDS.2655 and bin60.fa_assembly.RAST.CDS.3235_mRNA and bin60.fa_assembly.RAST.CDS.2829_mRNA and bin60.fa_assembly.RAST.CDS.2655_mRNA and bin60.fa_assembly.RAST.CDS.1363_mRNA

111. myristoyl-lipoteichoic acid synthesis (n=24), linked, N-acetylglucosamine substituted (rxn10308_c0), EC 2.7.8.-
   24 UDP-N-acetylglucosamine + Myristoyllipoteichoic acid (n=24), linked, unsubstituted <-> 24 UDP + Myristoyllipoteichoic acid (n=24), linked, N-acetyl-D-glucosamine  (cytosol)
   Genes: bin60.fa_assembly.RAST.CDS.2141_mRNA and bin60.fa_assembly.RAST.CDS.2141 and bin60.fa_assembly.RAST.CDS.3125_mRNA and bin60.fa_assembly.RAST.CDS.3125

112. protein-dithiol:NADP+ oxidoreductase (rxn06526_c0), EC 1.8.1.8
   NADP + Protein dithiol <-> NADPH + H+ + Protein disulfide  (cytosol)
   Genes: bin60.fa_assembly.RAST.CDS.1674_mRNA and bin60.fa_assembly.RAST.CDS.3597 and bin60.fa_assembly.RAST.CDS.3597_mRNA and bin60.fa_assembly.RAST.CDS.1674

113. 2-Methylpropanoyl-CoA:oxygen 2,3-oxidoreductase (rxn01923_c0), EC 1.3.99.2
   O2 + 2 Isobutyryl-CoA -> 2 H2O + 2 Methacrylyl-CoA  (cytosol)
   Genes: bin60.fa_assembly.RAST.CDS.1321

114. isotetradecanoyl-lipoteichoic acid synthesis (n=24), linked, N-acetylglucosamine substituted (rxn10312_c0), EC 2.7.8.-
   24 UDP-N-acetylglucosamine + Isotetradecanoyllipoteichoic acid (n=24), linked, unsubstituted <-> 24 UDP + Isotetradecanoyllipoteichoic acid (n=24), linked, N-acetyl-D-glucosamine  (cytosol)
   Genes: bin60.fa_assembly.RAST.CDS.2141_mRNA and bin60.fa_assembly.RAST.CDS.2141 and bin60.fa_assembly.RAST.CDS.3125_mRNA and bin60.fa_assembly.RAST.CDS.3125

115. trans,trans,cis-geranylgeranyl-diphosphate:isopentenyl-diphosphategeranylgeranylcistransferase (rxn14061_c0), EC 2.5.1.-, 2.5.1.31
   Isopentenyldiphosphate + trans,trans,cis-Geranylgeranyl diphosphate -> PPi + H+ + ditrans,dicis-Pentaprenyl diphosphate  (cytosol)
   Genes: bin60.fa_assembly.RAST.CDS.2925_mRNA and bin60.fa_assembly.RAST.CDS.2925

116. ditrans,dicis-pentaprenyl-diphosphate:isopentenyl-diphosphatepentaprenylcistransferase (rxn14333_c0), EC 2.5.1.-, 2.5.1.31
   Isopentenyldiphosphate + ditrans,dicis-Pentaprenyl diphosphate -> PPi + H+ + ditrans,tricis-Hexaprenyl diphosphate  (cytosol)
   Genes: bin60.fa_assembly.RAST.CDS.2925_mRNA and bin60.fa_assembly.RAST.CDS.2925

117. ditrans,tricis-hexaprenyl-diphosphate:isopentenyl-diphosphatehexaprenylcistransferase (rxn14334_c0), EC 2.5.1.-, 2.5.1.31
   Isopentenyldiphosphate + ditrans,tricis-Hexaprenyl diphosphate -> PPi + H+ + ditrans,tetracis-Heptaprenyl diphosphate  (cytosol)
   Genes: bin60.fa_assembly.RAST.CDS.2925_mRNA and bin60.fa_assembly.RAST.CDS.2925

118. ditrans,tetracis-heptaprenyl-diphosphate:isopentenyl-diphosphateheptaprenylcistransferase (rxn14040_c0), EC 2.5.1.-, 2.5.1.31
   Isopentenyldiphosphate + ditrans,tetracis-Heptaprenyl diphosphate -> PPi + H+ + ditrans,pentacis-Octaprenyl diphosphate  (cytosol)
   Genes: bin60.fa_assembly.RAST.CDS.2925_mRNA and bin60.fa_assembly.RAST.CDS.2925

119. ditrans,pentacis-octaprenyl-diphosphate:isopentenyl-diphosphateoctaprenylcistransferase (rxn14011_c0), EC 2.5.1.-, 2.5.1.31
   Isopentenyldiphosphate + ditrans,pentacis-Octaprenyl diphosphate -> PPi + H+ + ditrans,hexacis-Nonaprenyl diphosphate  (cytosol)
   Genes: bin60.fa_assembly.RAST.CDS.2925_mRNA and bin60.fa_assembly.RAST.CDS.2925

120. ditrans,hexacis-nonaprenyl-diphosphate:isopentenyl-diphosphatenonaprenylcistransferase (rxn13957_c0), EC 2.5.1.-, 2.5.1.31
   Isopentenyldiphosphate + ditrans,hexacis-Nonaprenyl diphosphate -> PPi + H+ + all trans Decaprenyl diphosphate  (cytosol)
   Genes: bin60.fa_assembly.RAST.CDS.2925_mRNA and bin60.fa_assembly.RAST.CDS.2925

121. di-trans,poly-cis-decaprenyl-diphosphate:isopentenyl-diphosphate undecaprenylcistransferase (rxn05030_c0), EC 2.5.1.-, 2.5.1.31
   Isopentenyldiphosphate + all trans Decaprenyl diphosphate -> PPi + H+ + Bactoprenyl diphosphate  (cytosol)
   Genes: bin60.fa_assembly.RAST.CDS.2925_mRNA and bin60.fa_assembly.RAST.CDS.2925

122. Flavodoxin--NADP(+) reductase (rxn19704_c0), EC 1.19.1.1, 1.18.1.2
   NADP + H+ + Reduced-flavodoxins <-> NADPH + Oxidized-flavodoxins  (cytosol)
   Genes: bin60.fa_assembly.RAST.CDS.3068 and bin60.fa_assembly.RAST.CDS.3068_mRNA

123. rxn04132 (rxn04132_c0)
   H2O + 5-Hydroxyisourate -> CO2 + H+ + (R)-Allantoin  (cytosol)

124. rxn04133 (rxn04133_c0)
   H2O + 5-Hydroxyisourate -> CO2 + H+ + Allantoin  (cytosol)

125. RXN-13329 (rxn23589_c0)
   NH3 + Glyoxalate -> H2O + Iminoglycine  (cytosol)

126. rxn12008 (rxn12008_c0), EC 2.5.1.-
   all-trans-Heptaprenyl diphosphate + Isopentenyldiphosphate -> Farnesylfarnesylgeraniol + PPi + H+  (cytosol)

127. (S)-2-Aceto-2-hydroxybutanoate pyruvate-lyase (carboxylating) (rxn03194_c0), EC 2.2.1.6
   2-Oxobutyrate + 2-Hydroxyethyl-ThPP -> TPP + 2-Aceto-2-hydroxybutanoate  (cytosol)

128. 3-(indol-3-yl)pyruvate:ferredoxin oxidoreductase (decarboxylating,CoA-indole-acetylating) (rxn07193_c0), EC 1.2.7.8
   CoA + Indolepyruvate + Oxidizedferredoxin <-> CO2 + S-2-(Indol-3-yl)acetyl-CoA + Reducedferredoxin  (cytosol)
   Genes: bin60.fa_assembly.RAST.CDS.3770 and bin60.fa_assembly.RAST.CDS.3769_mRNA and bin60.fa_assembly.RAST.CDS.521_mRNA and bin60.fa_assembly.RAST.CDS.520 and bin60.fa_assembly.RAST.CDS.3770_mRNA and bin60.fa_assembly.RAST.CDS.521 and bin60.fa_assembly.RAST.CDS.3769 and bin60.fa_assembly.RAST.CDS.520_mRNA

129. hydrogen:ferredoxin oxidoreductase (rxn05759_c0), EC 1.12.99.-, 1.12.7.2
   2 H+ + 2 Reducedferredoxin <-> 2 Oxidizedferredoxin + H2  (cytosol)
   Genes: bin60.fa_assembly.RAST.CDS.527 and bin60.fa_assembly.RAST.CDS.527_mRNA